Pathway: Microbial metabolism in diverse environments - Acidipropionibacterium acidipropionici ATCC 4875 (part 2 of 2)
KEGG pathway pbo01120
Organism: Acidipropionibacterium acidipropionici ATCC 4875 (Prokaryotes > Bacteria > Actinomycetota > Acidipropionibacterium)
Derived from the reference map by orthology, which does not show that the pathway is active here.

[Further reactions]
* Pyruvate <=> Acetyl-CoA. Pyruvate + CoA + NAD+ <=> Acetyl-CoA + CO2 + NADH + H+ (R00209, EC 1.2.1.104). Catalysed by pyruvate dehydrogenase E1 component: aceE (PACID_15020); dihydrolipoyl dehydrogenase: PACID_16890; pyruvate dehydrogenase E2 component (dihydrolipoyllysine-residue acetyltransferase): PACID_12130.
* Succinate semialdehyde <=> Succinate. Succinate semialdehyde + NAD+ + H2O <=> Succinate + NADH + H+ (R00713, EC 1.2.1.16). Catalysed by succinate-semialdehyde dehydrogenase / glutarate-semialdehyde dehydrogenase: PACID_02230, PACID_31260, PACID_33630.
* Succinate semialdehyde <=> Succinate. Succinate semialdehyde + NADP+ + H2O <=> Succinate + NADPH + H+ (R00714, EC 1.2.1.16, 1.2.1.79). Catalysed by succinate-semialdehyde dehydrogenase / glutarate-semialdehyde dehydrogenase: PACID_02230, PACID_31260, PACID_33630.
* L-Glutamate <=> L-Glutamine. 2 L-Glutamate + NADP+ <=> L-Glutamine + 2-Oxoglutarate + NADPH + H+ (R00114, EC 1.4.1.13). Catalysed by glutamate synthase (NADPH) large chain: PACID_18210; glutamate synthase (NADPH) small chain: gltD.
* 2-Oxoglutarate <=> Succinyl-CoA. 2-Oxoglutarate + CoA + NAD+ <=> Succinyl-CoA + CO2 + NADH + H+ (R08549, EC 1.2.1.105). Catalysed by dihydrolipoyl dehydrogenase: PACID_16890; multifunctional 2-oxoglutarate metabolism enzyme: kgd (PACID_19760).
* L-Glutamate <=> 4-Aminobutanoate. L-Glutamate <=> 4-Aminobutanoate + CO2 (R00261, EC 4.1.1.15). Catalysed by glutamate decarboxylase: PACID_18390.
* 4-Aminobutanoate <=> Succinate semialdehyde. 4-Aminobutanoate + 2-Oxoglutarate <=> Succinate semialdehyde + L-Glutamate (R01648, EC 2.6.1.19). Catalysed by 4-aminobutyrate aminotransferase: PACID_31250; 4-aminobutyrate aminotransferase / (S)-3-amino-2-methylpropionate transaminase / 5-aminovalerate transaminase: gabT.
* L-Glutamate <=> L-Glutamyl-tRNA(Glu). tRNA(Glu) + L-Glutamate + ATP <=> L-Glutamyl-tRNA(Glu) + Diphosphate + AMP (R05578, EC 6.1.1.17). Catalysed by glutamyl-tRNA synthetase: PACID_20770, PACID_25780.
* L-Glutamyl-tRNA(Glu) <=> (S)-4-Amino-5-oxopentanoate. L-Glutamyl-tRNA(Glu) + NADPH + H+ <=> (S)-4-Amino-5-oxopentanoate + tRNA(Glu) + NADP+ (R04109, EC 1.2.1.70). Catalysed by glutamyl-tRNA reductase: PACID_28140.
* (S)-4-Amino-5-oxopentanoate <=> 5-Aminolevulinate. 5-Aminolevulinate <=> (S)-4-Amino-5-oxopentanoate (R02272, EC 5.4.3.8). Catalysed by glutamate-1-semialdehyde 2,1-aminomutase: gsa (PACID_28210).
* 5-Aminolevulinate <=> Porphobilinogen. 2 5-Aminolevulinate <=> Porphobilinogen + 2 H2O (R00036, EC 4.2.1.24). Catalysed by porphobilinogen synthase: PACID_28200.
* Porphobilinogen <=> Hydroxymethylbilane. 4 Porphobilinogen + H2O <=> Hydroxymethylbilane + 4 Ammonia (R00084, EC 2.5.1.61). Catalysed by hydroxymethylbilane synthase: PACID_28170.
* Hydroxymethylbilane <=> Uroporphyrinogen III. Hydroxymethylbilane <=> Uroporphyrinogen III + H2O (R03165, EC 4.2.1.75). Catalysed by uroporphyrinogen-III synthase: PACID_11840, PACID_28190; uroporphyrinogen III methyltransferase / synthase: PACID_27990.
* Uroporphyrinogen III <=> Precorrin 2. 2 S-Adenosyl-L-methionine + Uroporphyrinogen III <=> 2 S-Adenosyl-L-homocysteine + Precorrin 2 (R03194, EC 2.1.1.107). Catalysed by uroporphyrin-III C-methyltransferase: cobA (PACID_08940); uroporphyrinogen III methyltransferase / synthase: PACID_27990.
* 3-Phospho-D-glycerate <=> 3-Phosphonooxypyruvate. 3-Phospho-D-glycerate + NAD+ <=> 3-Phosphonooxypyruvate + NADH + H+ (R01513, EC 1.1.1.95). Catalysed by D-3-phosphoglycerate dehydrogenase / 2-oxoglutarate reductase: PACID_08240, PACID_19890, PACID_31600.
* D-Fructose 6-phosphate <=> D-Fructose 1,6-bisphosphate. Diphosphate + D-Fructose 6-phosphate <=> Orthophosphate + D-Fructose 1,6-bisphosphate (R00764, EC 2.7.1.90). Catalysed by diphosphate-dependent phosphofructokinase: PACID_16670; ATP-dependent phosphofructokinase / diphosphate-dependent phosphofructokinase: PACID_02270.
* D-Ribose 5-phosphate <=> 5-Phospho-alpha-D-ribose 1-diphosphate. ATP + D-Ribose 5-phosphate <=> AMP + 5-Phospho-alpha-D-ribose 1-diphosphate (R01049, EC 2.7.6.1). Catalysed by ribose-phosphate pyrophosphokinase: PACID_09940.
* Glutaconyl-1-CoA <=> Crotonoyl-CoA. Glutaconyl-1-CoA <=> Crotonoyl-CoA + CO2 (R03028, EC 1.3.8.6, 7.2.4.5). Catalysed by carboxybiotin decarboxylase: PACID_02190; glutaconyl-CoA/methylmalonyl-CoA decarboxylase subunit gamma: PACID_02180; glutaconyl-CoA/methylmalonyl-CoA decarboxylase subunit delta: PACID_02170.
* L-Serine <=> O-Acetyl-L-serine. L-Serine + Acetyl-CoA <=> O-Acetyl-L-serine + CoA (R00586, EC 2.3.1.30). Catalysed by serine O-acetyltransferase: PACID_19440, cysE (PACID_24870).
* Hydrogen sulfide + O-Acetyl-L-serine <=> Acetate + L-Cysteine. O-Acetyl-L-serine + Hydrogen sulfide <=> L-Cysteine + Acetate (R00897, EC 2.5.1.47). Catalysed by cysteine synthase: cysK (PACID_18580).
* L-Serine <=> 5,10-Methylenetetrahydromethanopterin. L-Serine + 5,6,7,8-Tetrahydromethanopterin <=> 5,10-Methylenetetrahydromethanopterin + Glycine + H2O (R09099, EC 2.1.2.1). Catalysed by glycine hydroxymethyltransferase: glyA.
* 2-Phospho-D-glycerate <=> 3-Phospho-D-glycerate (R01518, EC 5.4.2.11). Catalysed by 2,3-bisphosphoglycerate-dependent phosphoglycerate mutase: PACID_08040, PACID_13140; 2,3-bisphosphoglycerate-dependent phosphoglycerate mutase: PACID_08740.
* alpha-D-Glucose 6-phosphate <=> beta-D-Fructose 6-phosphate (R02740, EC 5.3.1.9). Catalysed by glucose-6-phosphate isomerase: PACID_06420.
* Maleylpyruvate <=> 3-Fumarylpyruvate (R03868, EC 5.2.1.4). Catalysed by maleylpyruvate isomerase: PACID_13100.
* D-Gluconic acid <=> 6-Phospho-D-gluconate. ATP + D-Gluconic acid <=> ADP + 6-Phospho-D-gluconate (R01737, EC 2.7.1.12). Catalysed by gluconokinase: PACID_12640.
* L-Aspartate 4-semialdehyde <=> (2S,4S)-4-Hydroxy-2,3,4,5-tetrahydrodipicolinate. L-Aspartate 4-semialdehyde + Pyruvate <=> (2S,4S)-4-Hydroxy-2,3,4,5-tetrahydrodipicolinate + H2O (R10147, EC 4.3.3.7). Catalysed by 4-hydroxy-tetrahydrodipicolinate synthase: dapA (PACID_11740).
* 5-Hydroxyectoine <=> (2S,3S)-2-Acetamido-3-hydroxy-4-aminobutyrate. 5-Hydroxyectoine + H2O <=> (2S,3S)-2-Acetamido-3-hydroxy-4-aminobutyrate (R13638, EC 3.5.4.44). Catalysed by ectoine hydrolase: PACID_31230.
* (S)-Allantoin <=> Allantoate. (S)-Allantoin + H2O <=> Allantoate (R02425, EC 3.5.2.5). Catalysed by allantoinase: PACID_05590.
* Ammonia <=> L-Glutamine. ATP + L-Glutamate + Ammonia <=> ADP + Orthophosphate + L-Glutamine (R00253, EC 6.3.1.2). Catalysed by glutamine synthetase: PACID_11930, glnA (PACID_12010).
* Allantoate <=> (S)-Ureidoglycine. Allantoate + H2O <=> (S)-Ureidoglycine + Ammonia + CO2 (R02423, EC 3.5.3.9). Catalysed by allantoate deiminase: PACID_05570.
* (S)-Allantoin <=> (R)(-)-Allantoin (R03925, EC 5.1.99.3). Catalysed by allantoin racemase: PACID_05620.
* Acrylic acid <=> Acrylamide. Acrylic acid + Ammonia <=> Acrylamide + H2O (R05551, EC 3.5.1.4). Catalysed by amidase: PACID_06830.
* O-Succinyl-L-homoserine + Hydrogen sulfide <=> L-Homocysteine + Succinate (R01288, EC 2.5.1.48). Catalysed by cystathionine gamma-synthase: metB (PACID_08440).
* Thiosulfate <=> Sulfite. Thiosulfate + Cyanide ion <=> Sulfite + Thiocyanate (R01931, EC 2.8.1.1). Catalysed by thiosulfate/3-mercaptopyruvate sulfurtransferase: PACID_04950.
* Carbamoyl phosphate <=> Ammonia + CO2. ATP + Ammonia + HCO3- <=> ADP + Carbamoyl phosphate + H2O (R00150, EC 2.7.2.2). Catalysed by carbamate kinase: arcC (PACID_05500).
* D-Glucose 1-phosphate <=> UDP-glucose. UTP + D-Glucose 1-phosphate <=> Diphosphate + UDP-glucose (R00289, EC 2.7.7.9). Catalysed by UTP--glucose-1-phosphate uridylyltransferase: PACID_09400.
* UDP-glucose <=> UDP-glucuronate. UDP-glucose + H2O + 2 NAD+ <=> UDP-glucuronate + 2 NADH + 2 H+ (R00286, EC 1.1.1.22). Catalysed by UDPglucose 6-dehydrogenase: PACID_11170.
* O-Phospho-L-serine <=> L-Serine. O-Phospho-L-serine + H2O <=> L-Serine + Orthophosphate (R00582, EC 3.1.3.3). Catalysed by phosphoserine phosphatase: PACID_06970.
* Ethanol <=> Acetaldehyde. Ethanol + NADP+ <=> Acetaldehyde + NADPH + H+ (R00746, EC 1.1.1.2). Catalysed by alcohol dehydrogenase (NADP+): PACID_16510.
* Ethanol <=> Acetaldehyde. Ethanol + NAD+ <=> Acetaldehyde + NADH + H+ (R00754, EC 1.1.1.1). Catalysed by alcohol dehydrogenase, propanol-preferring: PACID_02970, PACID_06750.
* D-Fructose 1-phosphate <=> Glycerone phosphate. D-Fructose 1-phosphate <=> Glycerone phosphate + D-Glyceraldehyde (R02568, EC 4.1.2.13). Catalysed by fructose-bisphosphate aldolase, class I: PACID_07280; fructose-bisphosphate aldolase, class II: fbaA, PACID_08260; fructose-bisphosphate aldolase, class I: PACID_31630.
* alpha-D-Glucose <=> beta-D-Glucose (R01602, EC 5.1.3.3). Catalysed by aldose 1-epimerase: PACID_15280.
* beta-D-Glucose <=> beta-D-Glucose 6-phosphate. ATP + beta-D-Glucose <=> ADP + beta-D-Glucose 6-phosphate (R01600, EC 2.7.1.2). Catalysed by glucokinase: PACID_12410.
* beta-D-Glucose <=> beta-D-Glucose 6-phosphate. Polyphosphate + beta-D-Glucose <=> Polyphosphate + beta-D-Glucose 6-phosphate (R02187, EC 2.7.1.63). Catalysed by polyphosphate glucokinase: PACID_06490.
* alpha-D-Glucose <=> alpha-D-Glucose 6-phosphate. ATP + alpha-D-Glucose <=> ADP + alpha-D-Glucose 6-phosphate (R01786, EC 2.7.1.2). Catalysed by glucokinase: PACID_12410.
* alpha-D-Glucose <=> alpha-D-Glucose 6-phosphate. Polyphosphate + alpha-D-Glucose <=> Polyphosphate + alpha-D-Glucose 6-phosphate (R02189, EC 2.7.1.63). Catalysed by polyphosphate glucokinase: PACID_06490.
* D-Glucose 1-phosphate <=> alpha-D-Glucose 6-phosphate (R00959, EC 5.4.2.2). Catalysed by phosphoglucomutase: pgm (PACID_19220).
* myo-Inositol <=> 2,4,6/3,5-Pentahydroxycyclohexanone. myo-Inositol + NAD+ <=> 2,4,6/3,5-Pentahydroxycyclohexanone + NADH + H+ (R01183, EC 1.1.1.18). Catalysed by myo-inositol 2-dehydrogenase / D-chiro-inositol 1-dehydrogenase: PACID_09380, PACID_34070, PACID_34140.
* 2,4,6/3,5-Pentahydroxycyclohexanone <=> 3D-3,5/4-Trihydroxycyclohexane-1,2-dione. 2,4,6/3,5-Pentahydroxycyclohexanone <=> 3D-3,5/4-Trihydroxycyclohexane-1,2-dione + H2O (R02782, EC 4.2.1.44). Catalysed by inosose dehydratase: iolE (PACID_34040), PACID_34150.
* 3D-3,5/4-Trihydroxycyclohexane-1,2-dione <=> 5-Deoxy-D-glucuronate. 3D-3,5/4-Trihydroxycyclohexane-1,2-dione + H2O <=> 5-Deoxy-D-glucuronate (R08603, EC 3.7.1.22). Catalysed by 3D-(3,5/4)-trihydroxycyclohexane-1,2-dione acylhydrolase (decyclizing): PACID_09330.
* 5-Deoxy-D-glucuronate <=> 2-Deoxy-5-keto-D-gluconic acid (R08503, EC 5.3.1.30). Catalysed by 5-deoxy-glucuronate isomerase: iolB (PACID_09320).
* 2-Deoxy-5-keto-D-gluconic acid <=> 2-Deoxy-5-keto-D-gluconic acid 6-phosphate. 2-Deoxy-5-keto-D-gluconic acid + ATP <=> 2-Deoxy-5-keto-D-gluconic acid 6-phosphate + ADP (R05661, EC 2.7.1.92). Catalysed by 5-dehydro-2-deoxygluconokinase: PACID_09300.
* Benzoyl phosphate <=> Benzoate. Benzoyl phosphate + H2O <=> Benzoate + Orthophosphate (R01421, EC 3.6.1.7). Catalysed by acylphosphatase: PACID_02140.
* D-Glucuronate <=> D-Fructuronate (R01482, EC 5.3.1.12). Catalysed by glucuronate isomerase: uxaC, PACID_03730, PACID_03800.
* L-Homoserine <=> O-Phospho-L-homoserine. ATP + L-Homoserine <=> ADP + O-Phospho-L-homoserine (R01771, EC 2.7.1.39). Catalysed by homoserine kinase: thrB (PACID_19690).
* O-Phospho-L-homoserine <=> L-Threonine. O-Phospho-L-homoserine + H2O <=> L-Threonine + Orthophosphate (R01466, EC 4.2.3.1). Catalysed by threonine synthase: PACID_17950.
* L-Threonine <=> Glycine. L-Threonine <=> Glycine + Acetaldehyde (R00751, EC 4.1.2.48). Catalysed by threonine aldolase: PACID_17170.
* L-Homoserine <=> L-Aspartate 4-semialdehyde. L-Homoserine + NAD+ <=> L-Aspartate 4-semialdehyde + NADH + H+ (R01773, EC 1.1.1.3). Catalysed by homoserine dehydrogenase: PACID_19700.
* L-Homoserine <=> L-Aspartate 4-semialdehyde. L-Homoserine + NADP+ <=> L-Aspartate 4-semialdehyde + NADPH + H+ (R01775, EC 1.1.1.3). Catalysed by homoserine dehydrogenase: PACID_19700.
* L-Homoserine <=> O-Succinyl-L-homoserine. Succinyl-CoA + L-Homoserine <=> CoA + O-Succinyl-L-homoserine (R01777, EC 2.3.1.46). Catalysed by homoserine O-acetyltransferase/O-succinyltransferase: PACID_16990.
* Androstenedione <=> Androsta-1,4-diene-3,17-dione. Androstenedione + Acceptor <=> Androsta-1,4-diene-3,17-dione + Reduced acceptor (R09884, EC 1.3.99.4). Catalysed by 3-oxosteroid 1-dehydrogenase: PACID_09620.
* L-Rhamnose <=> L-Rhamnulose (R02437, EC 5.3.1.14). Catalysed by L-rhamnose isomerase / sugar isomerase: rhaI (PACID_06580).
* L-Rhamnulose <=> L-Rhamnulose 1-phosphate. ATP + L-Rhamnulose <=> ADP + L-Rhamnulose 1-phosphate (R03014, EC 2.7.1.5). Catalysed by rhamnulokinase: PACID_06570.
* L-Rhamnulose 1-phosphate <=> (S)-Lactaldehyde + Glycerone phosphate. L-Rhamnulose 1-phosphate <=> Glycerone phosphate + (S)-Lactaldehyde (R02263, EC 4.1.2.19). Catalysed by rhamnulose-1-phosphate aldolase: PACID_06560.
* (S)-Lactaldehyde <=> (S)-Lactate. (S)-Lactaldehyde + NAD+ + H2O <=> (S)-Lactate + NADH + H+ (R01446, EC 1.2.1.22). Catalysed by lactaldehyde dehydrogenase / glycolaldehyde dehydrogenase: PACID_06550.
* (S)-Lactate <=> Pyruvate. (S)-Lactate + NAD+ <=> Pyruvate + NADH + H+ (R00703, EC 1.1.1.27). Catalysed by L-lactate dehydrogenase: PACID_00350, PACID_00390.
* D-Mannonate <=> D-Fructuronate. D-Mannonate + NAD+ <=> D-Fructuronate + NADH + H+ (R02454, EC 1.1.1.57). Catalysed by fructuronate reductase: PACID_03020.
* N-Succinyl-LL-2,6-diaminoheptanedioate <=> LL-2,6-Diaminoheptanedioate. N-Succinyl-LL-2,6-diaminoheptanedioate + H2O <=> Succinate + LL-2,6-Diaminoheptanedioate (R02734, EC 3.5.1.18). Catalysed by succinyl-diaminopimelate desuccinylase: dapE (PACID_11650).
* LL-2,6-Diaminoheptanedioate <=> meso-2,6-Diaminoheptanedioate (R02735, EC 5.1.1.7). Catalysed by diaminopimelate epimerase: dapF (PACID_15950).
* meso-2,6-Diaminoheptanedioate <=> L-Lysine. meso-2,6-Diaminoheptanedioate <=> L-Lysine + CO2 (R00451, EC 4.1.1.20). Catalysed by diaminopimelate decarboxylase: PACID_03940, lysA (PACID_19720).
* Oxamate + Carbamoyl phosphate <=> Oxalureate. Carbamoyl phosphate + Oxamate <=> Orthophosphate + Oxalureate (R02937, EC 2.1.3.5). Catalysed by oxamate carbamoyltransferase subunit AllF: PACID_05530.
* L-Fuculose 1-phosphate <=> (S)-Lactaldehyde + Glycerone phosphate. L-Fuculose 1-phosphate <=> Glycerone phosphate + (S)-Lactaldehyde (R02262, EC 4.1.2.17). Catalysed by L-fuculose-phosphate aldolase: PACID_00880, PACID_31610.
* D-Fructose <=> D-Fructose 1-phosphate. Protein N(pi)-phospho-L-histidine + D-Fructose <=> Protein histidine + D-Fructose 1-phosphate (R03232, EC 2.7.1.202). Catalysed by fructose PTS system EIIBC or EIIC component: PACID_04770.
* D-Allose 6-phosphate <=> D-Allulose 6-phosphate (R09030, EC 5.3.1.6). Catalysed by ribose 5-phosphate isomerase B: PACID_11430, PACID_23070.
* O-Phospho-L-serine <=> 3-Phosphonooxypyruvate. O-Phospho-L-serine + 2-Oxoglutarate <=> 3-Phosphonooxypyruvate + L-Glutamate (R04173, EC 2.6.1.52). Catalysed by phosphoserine aminotransferase: PACID_09240.
* 2,3,4,5-Tetrahydrodipicolinate <=> (2S,4S)-4-Hydroxy-2,3,4,5-tetrahydrodipicolinate. 2,3,4,5-Tetrahydrodipicolinate + NAD+ + H2O <=> (2S,4S)-4-Hydroxy-2,3,4,5-tetrahydrodipicolinate + NADH + H+ (R04198, EC 1.17.1.8). Catalysed by 4-hydroxy-tetrahydrodipicolinate reductase: dapB (PACID_21670).
* 2,3,4,5-Tetrahydrodipicolinate <=> (2S,4S)-4-Hydroxy-2,3,4,5-tetrahydrodipicolinate. 2,3,4,5-Tetrahydrodipicolinate + NADP+ + H2O <=> (2S,4S)-4-Hydroxy-2,3,4,5-tetrahydrodipicolinate + NADPH + H+ (R04199, EC 1.17.1.8). Catalysed by 4-hydroxy-tetrahydrodipicolinate reductase: dapB.
* 2,3,4,5-Tetrahydrodipicolinate <=> N-Succinyl-2-L-amino-6-oxoheptanedioate. Succinyl-CoA + 2,3,4,5-Tetrahydrodipicolinate + H2O <=> CoA + N-Succinyl-2-L-amino-6-oxoheptanedioate (R04365, EC 2.3.1.117). Catalysed by 2,3,4,5-tetrahydropyridine-2,6-dicarboxylate N-succinyltransferase: dapD (PACID_11640).
* N-Succinyl-LL-2,6-diaminoheptanedioate <=> N-Succinyl-2-L-amino-6-oxoheptanedioate. N-Succinyl-LL-2,6-diaminoheptanedioate + 2-Oxoglutarate <=> N-Succinyl-2-L-amino-6-oxoheptanedioate + L-Glutamate (R04475, EC 2.6.1.17). Catalysed by acetylornithine/N-succinyldiaminopimelate aminotransferase: PACID_20320, PACID_24360; N-succinyldiaminopimelate aminotransferase: PACID_32510.
* trans-3-Chloro-2-propene-1-ol <=> trans-3-Chloroallyl aldehyde. trans-3-Chloro-2-propene-1-ol + NAD+ <=> trans-3-Chloroallyl aldehyde + NADH + H+ (R05233, EC 1.1.1.1). Catalysed by alcohol dehydrogenase, propanol-preferring: PACID_02970, PACID_06750.
* cis-3-Chloro-2-propene-1-ol <=> cis-3-Chloroallyl aldehyde. cis-3-Chloro-2-propene-1-ol + NAD+ <=> cis-3-Chloroallyl aldehyde + NADH + H+ (R05234, EC 1.1.1.1). Catalysed by alcohol dehydrogenase, propanol-preferring: PACID_02970, PACID_06750.
* Phenylpropanoate <=> cis-3-(Carboxy-ethyl)-3,5-cyclo-hexadiene-1,2-diol. Phenylpropanoate + Oxygen + NADH + H+ <=> cis-3-(Carboxy-ethyl)-3,5-cyclo-hexadiene-1,2-diol + NAD+ (R06782, EC 1.14.12.19). Catalysed by 3-phenylpropionate/trans-cinnamate dioxygenase ferredoxin reductase component: PACID_29640, PACID_32500; 3-phenylpropionate/trans-cinnamate dioxygenase ferredoxin component: PACID_22490.
* D-Mannonate <=> 2-Dehydro-3-deoxy-D-gluconate. D-Mannonate <=> 2-Dehydro-3-deoxy-D-gluconate + H2O (R05606, EC 4.2.1.8). Catalysed by mannonate dehydratase: uxuA (PACID_03030).
* 1-Hydroxymethylnaphthalene <=> 1-Naphthaldehyde. 1-Hydroxymethylnaphthalene + NAD+ <=> 1-Naphthaldehyde + NADH + H+ (R06917, EC 1.1.1.1). Catalysed by alcohol dehydrogenase, propanol-preferring: PACID_02970, PACID_06750.
* (2-Naphthyl)methanol <=> 2-Naphthaldehyde. (2-Naphthyl)methanol + NAD+ <=> 2-Naphthaldehyde + NADH + H+ (R06927, EC 1.1.1.1). Catalysed by alcohol dehydrogenase, propanol-preferring: PACID_02970, PACID_06750.
* 2-Phenylacetamide <=> Phenylacetic acid. 2-Phenylacetamide + H2O <=> Phenylacetic acid + Ammonia (R02540, EC 3.5.1.4). Catalysed by amidase: PACID_06830.
* Benzamide <=> Benzoate. Benzamide + H2O <=> Benzoate + Ammonia (R05590, EC 3.5.1.4). Catalysed by amidase: PACID_06830.
* 1D-chiro-Inositol <=> 1-Keto-D-chiro-inositol. 1D-chiro-Inositol + NAD+ <=> 1-Keto-D-chiro-inositol + NADH + H+ (R09951, EC 1.1.1.369). Catalysed by myo-inositol 2-dehydrogenase / D-chiro-inositol 1-dehydrogenase: PACID_09380, PACID_34070, PACID_34140.
* scyllo-Inositol <=> 2,4,6/3,5-Pentahydroxycyclohexanone. scyllo-Inositol + NADP+ <=> 2,4,6/3,5-Pentahydroxycyclohexanone + NADPH + H+ (R09954, EC 1.1.1.-). Catalysed by scyllo-inositol 2-dehydrogenase (NADP+): PACID_25880.
* Methanesulfonic acid <=> Sulfite. Methanesulfonic acid + Reduced FMN + Oxygen <=> FMN + Sulfite + H2O + Formaldehyde (R10206, EC 1.14.14.34, 1.14.14.5). Catalysed by FMN reductase: PACID_26670.

[Modules complete in this genome]
* Pentose phosphate pathway (Pentose phosphate cycle) (M00004)
* Pentose phosphate pathway, oxidative phase, glucose-6P => ribulose-5P (M00006)
* Pentose phosphate pathway, non-oxidative phase, fructose-6P => ribose-5P (M00007)

[Related pathways]
* Glycolysis / Gluconeogenesis; Citrate cycle (TCA cycle); Pentose phosphate pathway; Fructose and mannose metabolism; Ascorbate and aldarate metabolism; Purine metabolism; Glycine, serine and threonine metabolism; Lysine biosynthesis; Lysine degradation; Tyrosine metabolism; Phenylalanine metabolism; Benzoate degradation; Inositol phosphate metabolism; Pyruvate metabolism; Chloroalkane and chloroalkene degradation; Naphthalene degradation; Aminobenzoate degradation; Glyoxylate and dicarboxylate metabolism; Styrene degradation; Methane metabolism; Carbon fixation by Calvin cycle; Other carbon fixation pathways; Vitamin B6 metabolism; Nicotinate and nicotinamide metabolism; Nitrogen metabolism; Sulfur metabolism
